# Galactose metabolism - Campylobacter jejuni subsp. jejuni 81116
KEGG pathway cju00052
Organism: Campylobacter jejuni subsp. jejuni 81116 (Prokaryotes > Bacteria > Campylobacterota > Campylobacter)
Derived from the reference map by orthology, which does not show that the pathway is active here.
Class: Metabolism > Carbohydrate metabolism

UDP-Galf biosynthesis, UDP-Glc => UDP-Galf (module M01004, complete in this genome)
(1) UDP-glucose <=> UDP-alpha-D-galactose (R00291, EC 5.1.3.2). Catalysed by UDP-glucose 4-epimerase: C8J_1344, galE (C8J_1071).
(2) UDP-alpha-D-galactose <=> UDP-alpha-D-galactofuranose (R00505, EC 5.4.99.9). Catalysed by UDP-galactopyranose mutase: C8J_1343.

Further reactions
  D-Glucose 1-phosphate <=> UDP-glucose. UTP + D-Glucose 1-phosphate <=> Diphosphate + UDP-glucose (R00289, EC 2.7.7.9). Catalysed by UTP--glucose-1-phosphate uridylyltransferase: galU (C8J_1435).
  D-Glucose 1-phosphate <=> alpha-D-Glucose 6-phosphate (R00959, EC 5.4.2.2). Catalysed by phosphomannomutase / phosphoglucomutase: algC (C8J_1321).

Modules complete in this genome
  UDP-Galf biosynthesis, UDP-Glc => UDP-Galf (M01004)
